Cardiolipin Biosynthesis CL(14:0/i-14:0/18:0/i-24:0) (SMP0277415)

Organism: Mus musculus
Category: Metabolite Pathway / Metabolic

Summary:
Cardiolipin (CL) is an important component of the inner mitochondrial membrane where it constitutes about 20% of the total lipid composition. It is essential for the optimal function of numerous enzymes that are involved in mitochondrial energy metabolism (Wikipedia). Cardiolipin biosynthesis occurs mainly in the mitochondria, but there also exists an alternative synthesis route for CDP-diacylglycerol that takes place in the endoplasmic reticulum. This second route may supplement this pathway. All membrane-localized enzymes are coloured dark green in the image. First, dihydroxyacetone phosphate (or glycerone phosphate) from glycolysis is used by the cytosolic enzyme glycerol-3-phosphate dehydrogenase [NAD(+)] to synthesize sn-glycerol 3-phosphate. Second, the mitochondrial outer membrane enzyme glycerol-3-phosphate acyltransferase esterifies an acyl-group to the sn-1 position of sn-glycerol 3-phosphate to form 1-acyl-sn-glycerol 3-phosphate (lysophosphatidic acid or LPA). Third, the enzyme 1-acyl-sn-glycerol-3-phosphate acyltransferase converts LPA into phosphatidic acid (PA or 1,2-diacyl-sn-glycerol 3-phosphate) by esterifying an acyl-group to the sn-2 position of the glycerol backbone. PA is then transferred to the inner mitochondrial membrane to continue cardiolipin synthesis. Fourth, magnesium-dependent phosphatidate cytidylyltransferase catalyzes the conversion of PA into CDP-diacylglycerol. Fifth, CDP-diacylglycerol--glycerol-3-phosphate 3-phosphatidyltransferase synthesizes phosphatidylglycerophosphate (PGP). Sixth, phosphatidylglycerophosphatase and protein-tyrosine phosphatase dephosphorylates PGP to form phosphatidylglycerol (PG). Last, cardiolipin synthase catalyzes the synthesis of cardiolipin by transferring a phosphatidyl group from a second CDP-diacylglycerol to PG. It requires a divalent metal cation cofactor.

References:
PMID 3027100, PMID 3755721, PMID 3015943, PMID 1721057, PMID 16682971, PMID 16141072